One subsystem of Aliivibrio_sp_A37_bc81_testmultiplegenomes (TheMEMOLab/SalmonMicrobialGenomeAtlas_SMGA), a genome-scale metabolic model of an organism or community that the file does not name: 30 reactions and 19 genes.

1. 3-deoxy-D-manno-octulosonic-acid 8-phosphate synthease, reversible
   D-Arabinose 5-phosphate + H2O + Phosphoenolpyruvate <-> 3-Deoxy-D-manno-octulosonate 8-phosphate + phosphate  (cytosol)
   Genes: Aliivibrio_sp._A37_bc81__testmultiplegenomes.RAST.CDS.156

2. 3-deoxy-manno-octulosonate-8-phosphatase, EC 3.1.3.45
   H2O + 3-Deoxy-D-manno-octulosonate 8-phosphate -> 3-Deoxy-D-manno-2-octulosonate + phosphate  (cytosol)
   Genes: Aliivibrio_sp._A37_bc81__testmultiplegenomes.RAST.CDS.2445

3. 3-deoxy-manno-octulosonate cytidylyltransferase, EC 2.7.7.38
   CTP + 3-Deoxy-D-manno-2-octulosonate -> CMP-3-deoxy-D-manno-octulosonate + Diphosphate  (cytosol)
   Genes: Aliivibrio_sp._A37_bc81__testmultiplegenomes.RAST.CDS.2927

4. 3-deoxy-D-manno-octulosonic acid transferase
   CMP-3-deoxy-D-manno-octulosonate + KDO-lipid IV(A) <-> CMP + H+ + KDO(2)-lipid IV(A)  (cytosol)
   Genes: Aliivibrio_sp._A37_bc81__testmultiplegenomes.RAST.CDS.2188

5. Endotoxin Synthesis (lauroyl transferase), EC 2.3.1.241
   Dodecanoyl-ACP (n-C12:0ACP) + KDO(2)-lipid IV(A) -> acyl carrier protein + KDO(2)-lipid IV(A) with laurate  (cytosol)
   Genes: Aliivibrio_sp._A37_bc81__testmultiplegenomes.RAST.CDS.3192 or Aliivibrio_sp._A37_bc81__testmultiplegenomes.RAST.CDS.2170

6. Endotoxin Synthesis (myristoyl transferase), EC 2.3.1.243
   KDO(2)-lipid IV(A) with laurate + Myristoyl-ACP (n-C14:0ACP) -> acyl carrier protein + KDO(2)-lipid (A)  (cytosol)
   Genes: Aliivibrio_sp._A37_bc81__testmultiplegenomes.RAST.CDS.1303

7. heptosyltransferase I (LPS core synthesis), EC 2.4
   ADP-L-glycero-D-manno-heptose + KDO(2)-lipid (A) -> ADP + H+ + heptosyl-kdo2-lipidA  (cytosol)
   Genes: Aliivibrio_sp._A37_bc81__testmultiplegenomes.RAST.CDS.2182

8. heptosyltransferase II (LPS core synthesis), EC 2
   ADP-L-glycero-D-manno-heptose + heptosyl-kdo2-lipidA -> ADP + H+ + heptosyl-heptosyl-kdo2-lipidA  (cytosol)
   Genes: Aliivibrio_sp._A37_bc81__testmultiplegenomes.RAST.CDS.2189

9. LPS heptose kinase I (LPS core synthesis)
   ATP + heptosyl-heptosyl-kdo2-lipidA -> ADP + H+ + phospho-heptosyl-heptosyl-kdo2-lipidA  (cytosol)

10. heptosyltransferase III (LPS core synthesis)
   ADP-L-glycero-D-manno-heptose + phospho-heptosyl-heptosyl-kdo2-lipidA -> ADP + H+ + heptosyl-phospho-heptosyl-heptosyl-kdo2-lipidA  (cytosol)

11. LPS heptose kinase II (LPS core synthesis)
   ATP + heptosyl-phospho-heptosyl-heptosyl-kdo2-lipidA -> ADP + H+ + phospho-heptosyl-phospho-heptosyl-heptosyl-kdo2-lipidA  (cytosol)

12. 3-deoxy-D-manno-octulosonic acid transferase III (LPS core biosynthesis)
   CMP-3-deoxy-D-manno-octulosonate + phospho-heptosyl-phospho-heptosyl-heptosyl-kdo2-lipidA -> CMP + H+ + kdo-phospho-heptosyl-phospho-heptosyl-heptosyl-kdo2-lipidA  (cytosol)

13. rhamnosyltransferase I (LPS core biosynthesis)
   dTDP-L-rhamnose + kdo-phospho-heptosyl-phospho-heptosyl-heptosyl-kdo2-lipidA -> dTDP + H+ + inner core oligosaccharide lipid A (E coli)  (cytosol)

14. glucosyltransferase I (LPS core synthesis)
   inner core oligosaccharide lipid A (E coli) + UDPglucose -> glucosyl-inner core oligosaccharide lipid A + H+ + UDP  (cytosol)

15. galactosyltransferase I (LPS core synthesis)
   glucosyl-inner core oligosaccharide lipid A + UDPglucose -> galactosyl-glucosyl-inner core oligosaccharide lipid A + H+ + UDP  (cytosol)

16. glucosyltransferase II (LPS core synthesis)
   galactosyl-glucosyl-inner core oligosaccharide lipid A + UDPglucose -> glucosyl-galactosyl-glucosyl-inner core oligosaccharide lipid A + H+ + UDP  (cytosol)

17. glucosyltransferase III (LPS core synthesis)
   glucosyl-galactosyl-glucosyl-inner core oligosaccharide lipid A + UDPglucose -> glucosyl-glucosyl-galactosyl-glucosyl-inner core oligosaccharide lipid A + H+ + UDP  (cytosol)

18. heptosyltransferase IV (LPS core synthesis), EC 2.4.1.56
   ADP-L-glycero-D-manno-heptose + glucosyl-glucosyl-galactosyl-glucosyl-inner core oligosaccharide lipid A -> ADP + core oligosaccharide lipid A + H+  (cytosol)

19. 3-deoxy-D-manno-octulosonic acid transferase, EC 2.4.99.12
   CMP-3-deoxy-D-manno-octulosonate + 2,3,23-Tetrakis(beta-hydroxymyristoyl)-D-glucosaminyl-1,6-beta-D-glucosamine 1,4-bisphosphate -> CMP + H+ + KDO-lipid IV(A)  (cytosol)
   Genes: Aliivibrio_sp._A37_bc81__testmultiplegenomes.RAST.CDS.2188

20. sedoheptulose 7-phosphate isomerase (reversible)
   Sedoheptulose 7-phosphate <-> D-Glycero-D-manno-heptose 7-phosphate  (cytosol)
   Genes: Aliivibrio_sp._A37_bc81__testmultiplegenomes.RAST.CDS.1441

21. D-glycero-D-manno-heptose 7-phosphate kinase
   ATP + D-Glycero-D-manno-heptose 7-phosphate -> ADP + D-Glycero-D-manno-heptose 1,7-bisphosphate + H+  (cytosol)
   Genes: Aliivibrio_sp._A37_bc81__testmultiplegenomes.RAST.CDS.1714 or Aliivibrio_sp._A37_bc81__testmultiplegenomes.RAST.CDS.1714

22. D-glycero-D-manno-heptose 1,7-bisphosphate phosphatase
   D-Glycero-D-manno-heptose 1,7-bisphosphate + H2O -> D-Glycero-D-manno-heptose 1-phosphate + phosphate  (cytosol)
   Genes: Aliivibrio_sp._A37_bc81__testmultiplegenomes.RAST.CDS.55

23. D-glycero-D-manno-hepose 1-phosphate adenyltransferase, EC 2.7.7.70
   ATP + D-Glycero-D-manno-heptose 1-phosphate + H+ -> ADP-D-glycero-D-manno-heptose + Diphosphate  (cytosol)
   Genes: Aliivibrio_sp._A37_bc81__testmultiplegenomes.RAST.CDS.1714 or Aliivibrio_sp._A37_bc81__testmultiplegenomes.RAST.CDS.1714

24. ADP-D-glycero-D-manno-heptose epimerase, EC 5.1.3.20
   ADP-D-glycero-D-manno-heptose -> ADP-L-glycero-D-manno-heptose  (cytosol)
   Genes: Aliivibrio_sp._A37_bc81__testmultiplegenomes.RAST.CDS.2203

25. dTDP-4-dehydrorhamnose reductase, reversible
   dTDP-4-dehydro-6-deoxy-L-mannose(2-) + H+ + NADPH <-> dTDP-L-rhamnose + NADP+  (cytosol)
   Genes: Aliivibrio_sp._A37_bc81__testmultiplegenomes.RAST.CDS.2217

26. UDP-3-O-acetylglucosamine deacetylase, EC 3.5.1.108
   H2O + UDP-3-O-(3-hydroxytetradecanoyl)-N-acetylglucosamine -> Acetate + UDP-3-O-(3-hydroxytetradecanoyl)-D-glucosamine  (cytosol)
   Genes: Aliivibrio_sp._A37_bc81__testmultiplegenomes.RAST.CDS.1678

27. UDP-3-O-(3-hydroxymyristoyl)glucosamine acyltransferase, EC 2.3.1.191
   (R)-3-Hydroxytetradecanoyl-[acyl-carrier protein] + UDP-3-O-(3-hydroxytetradecanoyl)-D-glucosamine -> acyl carrier protein + H+ + UDP-2,3-bis(3-hydroxytetradecanoyl)glucosamine  (cytosol)
   Genes: Aliivibrio_sp._A37_bc81__testmultiplegenomes.RAST.CDS.1461

28. Lipid A disaccaride synthase, EC 2.4.1.182
   2,3-Bis(3-hydroxytetradecanoyl)-beta-D-glucosaminyl 1-phosphate + UDP-2,3-bis(3-hydroxytetradecanoyl)glucosamine -> H+ + Lipid A Disaccharide + UDP  (cytosol)
   Genes: Aliivibrio_sp._A37_bc81__testmultiplegenomes.RAST.CDS.1458

29. Tetraacyldisaccharide 4kinase, EC 2.7.1.130
   ATP + Lipid A Disaccharide -> ADP + H+ + 2,3,23-Tetrakis(beta-hydroxymyristoyl)-D-glucosaminyl-1,6-beta-D-glucosamine 1,4-bisphosphate  (cytosol)
   Genes: Aliivibrio_sp._A37_bc81__testmultiplegenomes.RAST.CDS.2925

30. UDP-sugar hydrolase, EC 3.6.1.54
   H2O + UDP-2,3-bis(3-hydroxytetradecanoyl)glucosamine -> 2 H+ + 2,3-Bis(3-hydroxytetradecanoyl)-beta-D-glucosaminyl 1-phosphate + UMP  (cytosol)
   Genes: Aliivibrio_sp._A37_bc81__testmultiplegenomes.RAST.CDS.1086

Genes: Aliivibrio_sp._A37_bc81__testmultiplegenomes.RAST.CDS.2203, Aliivibrio_sp._A37_bc81__testmultiplegenomes.RAST.CDS.2188, Aliivibrio_sp._A37_bc81__testmultiplegenomes.RAST.CDS.3192, Aliivibrio_sp._A37_bc81__testmultiplegenomes.RAST.CDS.2170, Aliivibrio_sp._A37_bc81__testmultiplegenomes.RAST.CDS.1303, Aliivibrio_sp._A37_bc81__testmultiplegenomes.RAST.CDS.1714, Aliivibrio_sp._A37_bc81__testmultiplegenomes.RAST.CDS.55, Aliivibrio_sp._A37_bc81__testmultiplegenomes.RAST.CDS.2182, Aliivibrio_sp._A37_bc81__testmultiplegenomes.RAST.CDS.2189, Aliivibrio_sp._A37_bc81__testmultiplegenomes.RAST.CDS.2927, Aliivibrio_sp._A37_bc81__testmultiplegenomes.RAST.CDS.2445, Aliivibrio_sp._A37_bc81__testmultiplegenomes.RAST.CDS.156, Aliivibrio_sp._A37_bc81__testmultiplegenomes.RAST.CDS.1458, Aliivibrio_sp._A37_bc81__testmultiplegenomes.RAST.CDS.1441, Aliivibrio_sp._A37_bc81__testmultiplegenomes.RAST.CDS.2217, Aliivibrio_sp._A37_bc81__testmultiplegenomes.RAST.CDS.2925, Aliivibrio_sp._A37_bc81__testmultiplegenomes.RAST.CDS.1461, Aliivibrio_sp._A37_bc81__testmultiplegenomes.RAST.CDS.1678, Aliivibrio_sp._A37_bc81__testmultiplegenomes.RAST.CDS.1086

Subsystem: Lipopolysaccharide biosynthesis